iRHx_blood_KO_ppc.smbl (St659/SodalisFBAEvolution): Tyrosine, Tryptophan, and Phenylalanine Metabolism
Organism: an organism or community that the file does not name
19 reactions.
The model file names no subsystems; reactions are grouped by the subsystem or pathway that their identifiers have in BiGG, VMH, KEGG or MetaCyc, so a group may be only a fragment of its pathway.

- D-Erythrose 4-phosphate + H2O + Phosphoenolpyruvate => 2-Dehydro-3-deoxy-D-arabino-heptonate 7-phosphate + Phosphate in the cytosol. 3-deoxy-D-arabino-heptulosonate 7-phosphate synthetase (EC 2.5.1.54), no gene assigned.
- 2-Dehydro-3-deoxy-D-arabino-heptonate 7-phosphate => 3-Dehydroquinate + Phosphate in the cytosol. 3-dehydroquinate synthase (EC 4.2.3.4), no gene assigned.
- 3-Dehydroquinate <=> 3-Dehydroshikimate + H2O in the cytosol. 3-dehydroquinate dehydratase, irreversible (EC 4.2.1.10), no gene assigned.
- 3-Dehydroshikimate + H+ + NADPH <=> NADP+ + Shikimate in the cytosol. Shikimate dehydrogenase (EC 1.1.1.25, 1.1.1.282), no gene assigned.
- ATP C10H12N5O13P3 + Shikimate => ADP C10H12N5O10P2 + H+ + Shikimate 5-phosphate in the cytosol. Shikimate kinase (EC 2.7.1.71), no gene assigned.
- Phosphoenolpyruvate + Shikimate 5-phosphate <=> 5-O-(1-Carboxyvinyl)-3-phosphoshikimate + Phosphate in the cytosol. 3-phosphoshikimate 1-carboxyvinyltransferase (EC 2.5.1.19), no gene assigned.
- 5-O-(1-Carboxyvinyl)-3-phosphoshikimate => Chorismate + Phosphate in the cytosol. Chorismate synthase (EC 4.2.3.5), no gene assigned.
- Chorismate + L-Glutamine => Anthranilate + L-Glutamate + H+ + Pyruvate in the cytosol. Anthranilate synthase (EC 4.1.3.27), no gene assigned.
- Anthranilate + 5-Phospho-alpha-D-ribose 1-diphosphate => Diphosphate + N-(5-Phospho-D-ribosyl)anthranilate in the cytosol. Anthranilate phosphoribosyltransferase (EC 2.4.2.18), no gene assigned.
- N-(5-Phospho-D-ribosyl)anthranilate => 1-(2-Carboxyphenylamino)-1-deoxy-D-ribulose 5-phosphate in the cytosol. Phosphoribosylanthranilate isomerase (irreversible) (EC 5.3.1.24), no gene assigned.
- 1-(2-Carboxyphenylamino)-1-deoxy-D-ribulose 5-phosphate + H+ => C'-(3-Indolyl)-glycerol 3-phosphate + CO2 + H2O in the cytosol. Indole-3-glycerol-phosphate synthase (EC 4.1.1.48), no gene assigned.
- C'-(3-Indolyl)-glycerol 3-phosphate + L-Serine => Glyceraldehyde 3-phosphate + H2O + L-Tryptophan in the cytosol. Tryptophan synthase (indoleglycerol phosphate) (EC 4.2.1.20), no gene assigned.
- C'-(3-Indolyl)-glycerol 3-phosphate => Glyceraldehyde 3-phosphate + Indole in the cytosol. Tryptophan synthase (indoleglycerol phosphate) (EC 4.1.2.8, 4.2.1.20), no gene assigned.
- Indole + L-Serine => H2O + L-Tryptophan in the cytosol. Tryptophan synthase (indole) (EC 4.2.1.122, 4.2.1.20), no gene assigned.
- 2-Oxoglutarate + L-Phenylalanine <=> L-Glutamate + Phenylpyruvate in the cytosol. Phenylalanine transaminase (EC 2.6.1.1, 2.6.1.5, 2.6.1.57), no gene assigned.
- 2-Oxoglutarate + L-Tyrosine <=> 3-(4-Hydroxyphenyl)pyruvate + L-Glutamate in the cytosol. Tyrosine transaminase (EC 2.6.1.1, 2.6.1.5, 2.6.1.57), no gene assigned.
- Chorismate => Prephenate in the cytosol. Chorismate mutase (EC 5.4.99.5), no gene assigned.
- NAD+ + Prephenate => 3-(4-Hydroxyphenyl)pyruvate + CO2 + NADH in the cytosol. Prephenate dehydrogenase (EC 1.3.1.12), no gene assigned.
- H+ + Prephenate => CO2 + H2O + Phenylpyruvate in the cytosol. Prephenate dehydratase (EC 4.2.1.51, 4.2.1.91), no gene assigned.